One subsystem of filtered-Reactions.tbl (DriesClose/Validation-PaRMMoSaHN), a genome-scale metabolic model of an organism or community that the file does not name: 22 reactions and 2 genes.

- CoA + 3-Oxoadipyl-CoA => Acetyl-CoA + Succinyl-CoA in the cytosol. Succinyl-CoA:acetyl-CoA C-acyltransferase (EC 2.3.1.9, 2.3.1.16), encoded by KDHFCO_04870 or KDHFCO_10185.
- Acetyl-CoA + Propionyl-CoA <=> CoA + 2-Methylacetoacetyl-CoA in the cytosol. acetyl-CoA:propanoyl-CoA 2-C-acetyltransferase (EC 2.3.1.9, 2.3.1.16), encoded by KDHFCO_04870 or KDHFCO_10185.
- Acetyl-CoA + Butyryl-CoA <=> CoA + 3-Oxohexanoyl-CoA in the cytosol. butanoyl-CoA:acetyl-CoA C-butanoyltransferase (EC 2.3.1.9, 2.3.1.16), encoded by KDHFCO_04870 or KDHFCO_10185.
- Acetyl-CoA + Octanoyl-CoA <=> CoA + 3-Oxodecanoyl-CoA in the cytosol. Octanoyl-CoA:acetyl-CoA C-acyltransferase (EC 2.3.1.9, 2.3.1.16), encoded by KDHFCO_04870 or KDHFCO_10185.
- Acetyl-CoA + Myristoyl-CoA <=> CoA + 3-Oxopalmitoyl-CoA in the cytosol. myristoyl-CoA:acetylCoA C-myristoyltransferase (EC 2.3.1.9, 2.3.1.16), encoded by KDHFCO_04870 or KDHFCO_10185.
- Acetyl-CoA + Decanoyl-CoA <=> CoA + 3-Oxododecanoyl-CoA in the cytosol. Decanoyl-CoA:acetyl-CoA C-acyltransferase (EC 2.3.1.9, 2.3.1.16), encoded by KDHFCO_04870 or KDHFCO_10185.
- Acetyl-CoA + Hexanoyl-CoA <=> CoA + 3-Oxooctanoyl-CoA in the cytosol. Hexanoyl-CoA:acetyl-CoA C-acyltransferase (EC 2.3.1.9, 2.3.1.16), encoded by KDHFCO_04870 or KDHFCO_10185.
- CoA + Benzoyl acetyl-CoA <=> H+ + Acetyl-CoA + Benzoyl-CoA in the cytosol. rxn03796 (EC 2.3.1.9, 2.3.1.16), encoded by KDHFCO_04870 or KDHFCO_10185.
- Acetyl-CoA + Acyl-CoA <=> CoA + 3-Oxoacyl-CoA in the cytosol. Acyl-CoA:acetyl-CoA C-acyltransferase (EC 2.3.1.9, 2.3.1.16), encoded by KDHFCO_04870 or KDHFCO_10185.
- Acetyl-CoA + Lauroyl-CoA <=> CoA + 3-Oxotetradecanoyl-CoA in the cytosol. Lauroyl-CoA:acetyl-CoA C-acyltransferase (EC 2.3.1.9, 2.3.1.16), encoded by KDHFCO_04870 or KDHFCO_10185.
- Acetyl-CoA + OPC6-CoA <=> CoA + 3-Oxo-OPC8-CoA in the cytosol. rxn07681 (EC 2.3.1.9, 2.3.1.16), encoded by KDHFCO_04870 or KDHFCO_10185.
- Acetyl-CoA + OPC4-CoA <=> CoA + 3-Oxo-OPC6-CoA in the cytosol. rxn07685 (EC 2.3.1.9, 2.3.1.16), encoded by KDHFCO_04870 or KDHFCO_10185.
- Acetyl-CoA + (+)-7-Isojasmonic acid CoA <=> CoA + 3-Oxo-OPC4-CoA in the cytosol. rxn07689 (EC 2.3.1.9, 2.3.1.16), encoded by KDHFCO_04870 or KDHFCO_10185.
- Acetyl-CoA + (4Z,7Z,10Z,13Z,16Z,19Z)-Docosahexaenoyl-CoA <=> CoA + (6Z,9Z,12Z,15Z,18Z,21Z)-3-Oxotetracosahexa-6,9,12,15,18,21-enoyl-CoA in the cytosol. rxn07727 (EC 2.3.1.9, 2.3.1.16), encoded by KDHFCO_04870 or KDHFCO_10185.
- Acetyl-CoA + (4Z,7Z,10Z,13Z,16Z)-Docosapentaenoyl-CoA <=> CoA + (6Z,9Z,12Z,15Z,18Z)-3-Oxotetracosapenta-6,9,12,15,18-enoyl-CoA in the cytosol. rxn07743 (EC 2.3.1.9, 2.3.1.16), encoded by KDHFCO_04870 or KDHFCO_10185.
- CoA + 7-Methyl-3-oxo-6-octenoyl-CoA <=> Acetyl-CoA + 5-Methylhex-4-enoyl-CoA in the cytosol. 7-methyl-3-oxo-6-octenoyl-CoA:acetyl-CoA C-acyltransferase (EC 2.3.1.9, 2.3.1.16), encoded by KDHFCO_04870 or KDHFCO_10185.
- CoA + 5-Methyl-3-oxo-4-hexenoyl-CoA <=> H+ + Acetyl-CoA + Dimethylacryloyl-CoA in the cytosol. 3-methylcrotonyl-CoA:acetyl-CoA C-acyltransferase (EC 2.3.1.9, 2.3.1.16), encoded by KDHFCO_04870 or KDHFCO_10185.
- CoA + 3-Oxostearoyl-CoA => H+ + Acetyl-CoA + Palmitoyl-CoA in the cytosol. 3-ketoacyl-CoA thiolase (EC 2.3.1.9, 2.3.1.16), encoded by KDHFCO_04870 or KDHFCO_10185.
- Propionyl-CoA + Choloyl-CoA <=> CoA + 3alpha,7alpha,12alpha-Trihydroxy-5beta-24-oxocholestanoyl-CoA in the cytosol. 3alpha,7alpha,12alpha-trihydroxy-5beta-cholanoyl-CoA:propanoyl-CoA C-acyltransferase (EC 2.3.1.176, 2.3.1.154), encoded by KDHFCO_10185.
- CoA + 3alpha,7alpha-Dihydroxy-5beta-24-oxocholestanoyl-CoA => Propionyl-CoA + Chenodeoxyglycocholoyl-CoA in the cytosol. acetyl-CoA C-acyltransferase, putative / 3-ketoacyl-CoA thiolase, putative (EC 2.3.1.9, 2.3.1.16), encoded by KDHFCO_04870 or KDHFCO_10185.
- Propionyl-CoA + 4,8,12-Trimethyltridecanoyl-CoA <=> CoA + 3-Oxopristanoyl-CoA in the cytosol. 4,8,12-Trimethyltridecanoyl-CoA:propanoyl-CoA C2-4,8,12-trimethyltridecanoyltransferase (EC 2.3.1.176, 2.3.1.154), encoded by KDHFCO_10185.
- Propionyl-CoA + Chenodeoxycholoyl-CoA <=> CoA + 3alpha,7alpha-Dihydroxy-5beta-24-oxocholestanoyl-CoA in the cytosol. Propanoyl-CoA:acetyl-CoA C-acyltransferase (EC 2.3.1.176, 2.3.1.154), encoded by KDHFCO_10185.

Genes: KDHFCO_04870, KDHFCO_10185

Subsystem: sitosterol degradation to androstenedione